Vitamin B6 metabolism in Staphylococcus aureus subsp. aureus USA300_FPR3757
Subsystem of Path2Models BMID000000140897, a genome-scale metabolic model of Staphylococcus aureus subsp. aureus USA300_FPR3757. It holds 8 reactions and 4 genes.
The model assigns no subsystems; reactions are grouped by the KEGG pathway of their KEGG reaction, so a group may be only a fragment of its pathway. Arrows are two-way because the pipeline did not curate directions.

reaction | equation | compartment | EC | gene rule | PMID
MNXR4534_i: ATP:pyridoxal 5'-phosphotransferase | H(+) + pyridoxamine 5'-phosphate(1-) + ADP <=> ATP + pyridoxaminium(1+) | intracellular | 2.7.1.35 | SAUSA300_0562 | -
MNXR3064_i: pyridoxamine-5'-phosphate phosphohydrolase | H2O + pyridoxamine 5'-phosphate(1-) <=> pyridoxaminium(1+) + phosphate | intracellular | 3.1.3.74 | SAUSA300_0562 | -
MNXR4539_i: ATP:pyridoxine 5'-phosphotransferase | H(+) + pyridoxine 5'-phosphate(2-) + ADP <=> ATP + pyridoxine | intracellular | 2.7.1.-, 2.7.1.35 | SAUSA300_0562 | -
MNXR4141_i: pyridoxine-5'-phosphate phosphohydrolase | H2O + pyridoxine 5'-phosphate(2-) <=> pyridoxine + phosphate | intracellular | 3.1.3.74 | SAUSA300_0562 | -
MNXR239_i: O-Phospho-4-hydroxy-L-threonine phospho-lyase (adding water) | H2O + 4-(phosphonooxy)-L-threonine <=> 4-hydroxy-L-threonine + phosphate | intracellular | 4.2.3.1 | SAUSA300_1227 | -
MNXR60414_i: Pyridoxal 5-phosphate synthase | H(+) + pyridoxal 5'-phosphate + 3 H2O + L-glutamate + phosphate <=> D-ribulose 5-phosphate(2-) + L-glutamine zwitterion + D-glyceraldehyde 3-phosphate | intracellular | 4.3.3.6 | SAUSA300_0505 or SAUSA300_0504 | -
MNXR4538_i: ATP:pyridoxal 5'-phosphotransferase | H(+) + pyridoxal 5'-phosphate + ADP <=> ATP + pyridoxal | intracellular | 2.7.1.35 | SAUSA300_0562 | -
MNXR4543_i: pyridoxal-5'-phosphate phosphohydrolase | pyridoxal + phosphate <=> pyridoxal 5'-phosphate + H2O | intracellular | 3.1.3.74 | SAUSA300_0562 | -

Genes: SAUSA300_0505, SAUSA300_0504, SAUSA300_0562, SAUSA300_1227